1867846.3 (emmamglass/ProbioticsAndWomensHealth): Limonene and pinene degradation
Organism: Legionella clemsonensis
5 reactions and 7 genes.
The model file names no subsystems; reactions are grouped by the subsystem or pathway that their identifiers have in BiGG, VMH, KEGG or MetaCyc, so a group may be only a fragment of its pathway.
Identifiers like lcd:clem_06080 are KEGG genes, often of other species, which seem to stand in for this genome's matching genes.

1. Perillyl-alcohol:NAD+ oxidoreductase, EC 1.1.1.144
   NAD + Perillyl alcohol ⇌ Perillaldehyde + NADH + H+  (cytosol)
   Genes: ag:AAC25032

2. Aldehyde:NAD+ oxidoreductase, EC 1.2.1.3
   H2O + NAD + Perillaldehyde ⇌ Perillic acid + NADH + 2 H+  (cytosol)
   Genes: lcd:clem_06080 or bxe:Bxe_A0172

3. 4-isopropenyl-7-methyloxepan-2-one lactonohydrolase, EC 3.1.1.83
   (4S,7R)-4-Isopropenyl-7-methyl-2-oxo-oxepanone + H2O → (3S)-6-Hydroxy-3-isopropenyl-heptanoate + H+  (cytosol)
   Genes: lmoi:VV02_16325

4. cis-2-Methyl-5-isopropylhexa-2,5-dienoyl-CoA hydro-lyase, EC 4.2.1.17
   cis-2-Methyl-5-isopropylhexa-2,5-dienoyl-CoA + H2O ⇌ 3-Hydroxy-2,6-dimethyl-5-methylene-heptanoyl-CoA  (cytosol)
   Genes: mcht:MCHIJ_42380 or lcd:clem_08785 or lcd:clem_07190

5. trans-2-Methyl-5-isopropylhexa-2,5-dienoyl-CoA hydro-lyase, EC 4.2.1.17
   trans-2-Methyl-5-isopropylhexa-2,5-dienoyl-CoA + H2O ⇌ 3-Hydroxy-2,6-dimethyl-5-methylene-heptanoyl-CoA  (cytosol)
   Genes: mcht:MCHIJ_42380 or lcd:clem_08785 or lcd:clem_07190

Genes: ag:AAC25032, lcd:clem_06080, bxe:Bxe_A0172, lmoi:VV02_16325, mcht:MCHIJ_42380, lcd:clem_08785, lcd:clem_07190